L_helveticus_CNRZ32 (BioSystemsUM/lab_models): NAD Metabolism
Organism: an organism or community that the file does not name
4 reactions and 3 genes.
The model file names no subsystems; reactions are grouped by the subsystem or pathway that their identifiers have in BiGG, VMH, KEGG or MetaCyc, so a group may be only a fragment of its pathway.

reaction | equation | compartment | EC | gene rule | PMID
5'-nucleotidase | H2O + Nicotinate D-ribonucleotide => Nicotinate D-ribonucleoside + Phosphate | cytoplasm | 3.1.3.-, 3.1.3.5 | LHE_RS17015 | -
Nucleotide phosphatase | Nicotinate D-ribonucleoside + Phosphate <=> H+ + Nicotinate + Alpha-D-Ribose 1-phosphate | cytoplasm | 2.4.2.1 | LHE_RS17400 | -
Purine nucleoside phosphorylase | Phosphate + N Ribosylnicotinamide <=> H+ + Nicotinamide + Alpha-D-Ribose 1-phosphate | cytoplasm | 2.4.2, 2.4.2.1 | LHE_RS17400 | -
Nicotinamide-nucleotide adenylyltransferase | ATP + H+ + NMN <=> NAD+ + Diphosphate | cytoplasm | 2.7.7.1, 2.7.7.18 | LHE_RS20175 | -